A KEGG organism pathway
Organism: Lactococcus lactis AI06 (Prokaryotes > Bacteria > Bacilli > Lactococcus)
Genes are placed on KEGG's reference pathway by orthology. The organism may not use every step.

## Genes
recJ (LG36_0596): Single-stranded-DNA-specific exonuclease RecJ [K07462; EC 3.1.-.-]
ssbA (LG36_0391): Single-strand DNA binding protein [K03111]
ssbB1 (LG36_0965): Single-stranded DNA-binding protein [K03111]
ssbB (LG36_2124): Single strand binding protein [K03111]
recF (LG36_1913): DNA replication and repair protein RecF [K03629]
recO (LG36_0032): DNA repair protein RecO [K03584]
recR (LG36_0343): Recombination protein recR [K06187]
recA (LG36_0357): Protein RecA [K03553]
polA (LG36_2081): DNA polymerase [K02335; EC 2.7.7.7]
ruvA (LG36_2147): Holliday junction DNA helicase RuvA [K03550]
ruvB (LG36_2146): Holliday junction DNA helicase RuvB [K03551; EC 5.6.2.4]
recG (LG36_2181): ATP-dependent DNA helicase RecG [K03655; EC 5.6.2.4]
recD (LG36_1694): Exodeoxyribonuclease V, alpha chain [K03581; EC 3.1.11.5]
dnaE (LG36_0448): DNA polymerase III, alpha subunit [K02337; EC 2.7.7.7]
polC (LG36_2065): DNA polymerase III polC-type [K03763; EC 2.7.7.7]
dnaN (LG36_0002): DNA polymerase III subunit beta [K02338; EC 2.7.7.7]
dnaH (LG36_2130): DNA polymerase III subunit, gamma/tau [K02343; EC 2.7.7.7]
holA (LG36_1606): DNA polymerase III, delta subunit [K02340; EC 2.7.7.7]
holB (LG36_0398): DNA polymerase III, delta subunit [K02341; EC 2.7.7.7]
LG36_0952: hypothetical protein [K02342; EC 2.7.7.7]
dnaQ (LG36_1342): DNA polymerase III, epsilon chain [K02342; EC 2.7.7.7]
priA (LG36_1852): Primosomal protein N [K04066; EC 5.6.2.4]

Name of this pathway: Homologous recombination - Lactococcus lactis AI06
KEGG pathway llj03440
Class: Genetic Information Processing > Replication and repair

Homologous recombination (HR) is essential for the accurate repair of DNA double-strand breaks (DSBs), potentially lethal lesions. HR takes place in the late S-G2 phase of the cell cycle and involves the generation of a single-stranded region of DNA, followed by strand invasion, formation of a Holliday junction, DNA synthesis using the intact strand as a template, branch migration and resolution. It is investigated that RecA/Rad51 family proteins play a central role. The breast cancer susceptibility protein Brca2 and the RecQ helicase BLM (Bloom syndrome mutated) are tumor suppressors that maintain genome integrity, at least in part, through HR.
